One carbon pool by folate in Streptococcus thermophilus
Subsystem of 1308.0 (lanl/friendlyNets), a genome-scale metabolic model of Streptococcus thermophilus. It holds 9 reactions and 7 genes.
The model file names no subsystems; reactions are grouped by the subsystem or pathway that their identifiers have in BiGG, VMH, KEGG or MetaCyc, so a group may be only a fragment of its pathway.

reaction | equation | compartment | EC | gene rule | PMID
rxn00910_c0: 5-methyltetrahydrofolate:NADP+ oxidoreductase | NADP + 5-Methyltetrahydrofolate <-> NADPH + 5-10-Methylenetetrahydrofolate + H+ | cytosol | 1.5.1.20 | QYK22028.1 | -
rxn00907_c0: 5,10-methylenetetrahydrofolate:NADP+ oxidoreductase | NADP + 5-10-Methylenetetrahydrofolate <-> 5-10-Methenyltetrahydrofolate + NADPH | cytosol | 1.5.1.5 | QYK21885.1 | -
rxn01211_c0: 5,10-Methenyltetrahydrofolate 5-hydrolase(decyclizing) | H2O + 5-10-Methenyltetrahydrofolate <-> H+ + 10-Formyltetrahydrofolate | cytosol | 3.5.4.9 | QYK21885.1 | -
rxn03005_c0: rxn03005 | N-Formyl-GAR + 2 H+ + Tetrahydrofolate <-> GAR + H2O + 5-10-Methenyltetrahydrofolate | cytosol | 2.1.2.2 | QYK21453.1 | -
rxn01652_c0: S-Aminomethyldihydrolipoylprotein:(6S)-tetrahydrofolate aminomethyltransferase (ammonia-forming) | H2O + 5-10-Methenyltetrahydrofolate <-> H+ + 5-Formyltetrahydrofolate | cytosol | 2.1.2.10 | QYK22003.1 | -
rxn01653_c0: 5-Formyltetrahydrofolate cyclo-ligase (ADP-forming) | 5-Formyltetrahydrofolate + ATP -> ADP + Phosphate + 5-10-Methenyltetrahydrofolate | cytosol | 6.3.3.2 | QYK21257.1 | -
rxn00690_c0: Formate:tetrahydrofolate ligase (ADP-forming) | ATP + Formate + Tetrahydrofolate -> ADP + Phosphate + 10-Formyltetrahydrofolate | cytosol | 6.3.4.3 | QYK22032.1 | -
rxn00686_c0: 5,6,7,8-Tetrahydrofolate:NADP+ oxidoreductase | NADP + Tetrahydrofolate <-> NADPH + H+ + Dihydrofolate | cytosol | 1.5.1.3 | QYK21855.1 | -
rxn01602_c0: Dihydrofolate:NADP+ oxidoreductase | Dihydrofolate + NADP <-> Folate + NADPH + H+ | cytosol | 1.5.1.3 | QYK21855.1 | -